One subsystem of iCW773_gpr (tibbdc/ecCGL1), a genome-scale metabolic model of Corynebacterium glutamicum ATCC 13032: 13 reactions and 1 gene.
The model file names no subsystems; reactions are grouped by the subsystem or pathway that their identifiers have in BiGG, VMH, KEGG or MetaCyc, so a group may be only a fragment of its pathway.

reaction | equation | compartment | EC | gene rule | PMID
PTS system, sucrose-specific IIA component | H2O [cytosol] + Sucrose [extracellular space] => D-Fructose 6-phosphate [cytosol] + D-Glucose 6-phosphate [cytosol] | several | 2.7.1.69 | cg3365 | -
adenosine transport in via proton symport, reversible | Adenosine [extracellular space] + H+ [extracellular space] <=> Adenosine [cytosol] + H+ [cytosol] | several | - | - | -
biotin-carboxyl-carrier-protein:carbon-dioxide ligase (ADP-forming) | ATP [cytosol] + Holo-[carboxylase] [extracellular space] + Bicarbonate [cytosol] <=> ADP [cytosol] + Carboxybiotin-carboxyl-carrier protein [cytosol] + H+ [cytosol] + Phosphate [cytosol] | several | - | - | -
inosine transport in via proton symport, reversible | H+ [extracellular space] + Inosine [extracellular space] <=> H+ [cytosol] + Inosine [cytosol] | several | - | - | -
L-proline transport out via proton antiport | H+ [extracellular space] + L-Proline [cytosol] => H+ [cytosol] + L-Proline [extracellular space] | several | - | - | -
L-trp transport via ABC system | ATP [cytosol] + H2O [cytosol] + L-Tryptophan [extracellular space] => ADP [cytosol] + H+ [cytosol] + Phosphate [cytosol] + L-Tryptophan [cytosol] | several | - | - | -
phospho-L-tyrosine phosphatase | ATP [cytosol] + H2O [cytosol] + L-Tyrosine [extracellular space] => ADP [cytosol] + H+ [cytosol] + Phosphate [cytosol] + L-Tyrosine [cytosol] | several | - | - | -
BIOTIN_t | ATP [cytosol] + Biotin [extracellular space] + H2O [cytosol] => ADP [cytosol] + Biotin [cytosol] + H+ [cytosol] + Phosphate [cytosol] | several | - | - | -
Zinc (Zn+2) ABC transporter, efflux | ATP [cytosol] + Biotin [cytosol] + H2O [cytosol] => ADP [cytosol] + Biotin [extracellular space] + H+ [cytosol] + Phosphate [cytosol] | several | - | - | -
zinc transport in via permease (no H+) | Biotin [extracellular space] => Biotin [cytosol] | several | - | - | -
zinc (Zn+2) transport out via proton antiport | Biotin [cytosol] + H+ [extracellular space] => Biotin [extracellular space] + H+ [cytosol] | several | - | - | -
L-ser transport via ABC system | ATP [cytosol] + H2O [cytosol] + L-Serine [extracellular space] => ADP [cytosol] + H+ [cytosol] + Phosphate [cytosol] + L-Serine [cytosol] | several | - | - | -
L-ser transport out via proton antiport | H+ [extracellular space] + L-Serine [cytosol] => H+ [cytosol] + L-Serine [extracellular space] | several | - | - | -

Subsystem: Transport